Cardiolipin Biosynthesis CL(18:1(9Z)/18:1(9Z)/20:2(11Z,14Z)/18:2(9Z,12Z)) (SMP0214671)

Organism: Homo sapiens
Category: Metabolite Pathway / Metabolic

Summary
Cardiolipin (CL) is an important component of the inner mitochondrial membrane where it constitutes about 20% of the total lipid composition. It is essential for the optimal function of numerous enzymes that are involved in mitochondrial energy metabolism (Wikipedia). Cardiolipin biosynthesis occurs mainly in the mitochondria, but there also exists an alternative synthesis route for CDP-diacylglycerol that takes place in the endoplasmic reticulum. This second route may supplement this pathway. All membrane-localized enzymes are coloured dark green in the image. First, dihydroxyacetone phosphate (or glycerone phosphate) from glycolysis is used by the cytosolic enzyme glycerol-3-phosphate dehydrogenase [NAD(+)] to synthesize sn-glycerol 3-phosphate. Second, the mitochondrial outer membrane enzyme glycerol-3-phosphate acyltransferase esterifies an acyl-group to the sn-1 position of sn-glycerol 3-phosphate to form 1-acyl-sn-glycerol 3-phosphate (lysophosphatidic acid or LPA). Third, the enzyme 1-acyl-sn-glycerol-3-phosphate acyltransferase converts LPA into phosphatidic acid (PA or 1,2-diacyl-sn-glycerol 3-phosphate) by esterifying an acyl-group to the sn-2 position of the glycerol backbone. PA is then transferred to the inner mitochondrial membrane to continue cardiolipin synthesis. Fourth, magnesium-dependent phosphatidate cytidylyltransferase catalyzes the conversion of PA into CDP-diacylglycerol. Fifth, CDP-diacylglycerol--glycerol-3-phosphate 3-phosphatidyltransferase synthesizes phosphatidylglycerophosphate (PGP). Sixth, phosphatidylglycerophosphatase and protein-tyrosine phosphatase dephosphorylates PGP to form phosphatidylglycerol (PG). Last, cardiolipin synthase catalyzes the synthesis of cardiolipin by transferring a phosphatidyl group from a second CDP-diacylglycerol to PG. It requires a divalent metal cation cofactor.

Proteins
Glycerol-3-phosphate dehydrogenase [NAD(+)], cytoplasmic (GPD1, P21695); 1-Acyl-sn-glycerol-3-phosphate acyltransferase epsilon (AGPAT5, Q9NUQ2); Phosphatidate cytidylyltransferase 2 (CDS2, O95674); CDP-diacylglycerol--glycerol-3-phosphate 3-phosphatidyltransferase, mitochondrial (PGS1, Q32NB8); Phosphatidylglycerophosphatase and protein-tyrosine phosphatase 1 (PTPMT1, Q8WUK0); Cardiolipin synthase (CRLS1, Q9UJA2); Glycerol-3-phosphate acyltransferase

Genes in the diagram
GPAM

Metabolites
CDP-DG(18:1(9Z)/18:1(9Z)); CDP-DG(20:2(11Z,14Z)/18:2(9Z,12Z)); Coenzyme A; Cytidine monophosphate; Cytidine triphosphate; Dihydroxyacetone phosphate; Glycerol 3-phosphate; Hydrogen Ion; LysoPA(18:1(9Z)/0:0); NAD; NADH; Oleoyl-CoA; PA(18:1(9Z)/18:1(9Z)); PG(16:0/16:0); PGP(18:1(9Z)/18:1(9Z)); Phosphate; Pyrophosphate; Water

Reactions among these elements
1. Dihydroxyacetone phosphate + NADH => Glycerol 3-phosphate + NAD; enzyme: Glycerol-3-phosphate dehydrogenase [NAD(+)], cytoplasmic (GPD1)
2. Oleoyl-CoA + Glycerol 3-phosphate => Coenzyme A + LysoPA(18:1(9Z)/0:0); enzyme: Glycerol-3-phosphate acyltransferase (GPAM), glycerol-3-phosphate acyltransferase
3. LysoPA(18:1(9Z)/0:0) + Oleoyl-CoA => PA(18:1(9Z)/18:1(9Z)) + Coenzyme A; enzyme: 1-Acyl-sn-glycerol-3-phosphate acyltransferase epsilon (AGPAT5)
4. Cytidine triphosphate + PA(18:1(9Z)/18:1(9Z)) => Pyrophosphate + CDP-DG(18:1(9Z)/18:1(9Z)); enzyme: Phosphatidate cytidylyltransferase 2 (CDS2)
5. CDP-DG(18:1(9Z)/18:1(9Z)) + Glycerol 3-phosphate => PGP(18:1(9Z)/18:1(9Z)) + Cytidine monophosphate; enzyme: CDP-diacylglycerol--glycerol-3-phosphate 3-phosphatidyltransferase, mitochondrial (PGS1)

References
PMID 16678169, PMID 21173190, PMID 22409430, PMID 16460752, PMID 24549054, PMID 7772607, PMID 14702039, PMID 17974005